Path2Models BMID000000140838: Glyoxylate and dicarboxylate metabolism
Organism: Coprothermobacter proteolyticus (strain ATCC 35245 / DSM 5265 / BT)
17 reactions and 20 genes.
The model assigns no subsystems; reactions are grouped by the KEGG pathway of their KEGG reaction, so a group may be only a fragment of its pathway. Arrows are two-way because the pipeline did not curate directions.

reaction | equation | compartment | EC | gene rule | PMID
MNXR341_i: Acetyl-CoA:acetyl-CoA C-acetyltransferase | CoA + acetoacetyl-CoA(4-) ⇌ 2 acetyl-CoA(4-) | intracellular | 2.3.1.16, 2.3.1.9 | COPRO5265_1386 | -
MNXR1298_i: acetyl-CoA:oxaloacetate C-acetyltransferase (thioester-hydrolysing) | H2O + acetyl-CoA(4-) + oxaloacetate ⇌ H(+) + CoA + citrate | intracellular | 2.3.3.1, 2.3.3.3, 4.1.3.7 | - | -
MNXR443_i: citrate hydro-lyase (cis-aconitate-forming) | H2O + cis-aconitate(3-) ⇌ citrate | intracellular | 4.2.1.3, 4.2.1.4 | - | -
MNXR32767_i: L-Glutamate:ammonia ligase (ADP-forming) | H(+) + L-glutamine zwitterion + ADP + phosphate ⇌ NH4(+) + ATP + L-glutamate | intracellular | 6.3.1.2 | COPRO5265_1280 or MetaCyc_GH7M_1269_MONOMER | -
MNXR2758_i: glycine synthase | glycine + (6S)-5,6,7,8-tetrahydrofolate + NAD(+) ⇌ NADH(2-) + CO(2) + NH4(+) + (6R)-5,10-methylenetetrahydrofolate | intracellular | 1.4.4.2, 1.8.1.4, 2.1.2.10 | COPRO5265_0831 or COPRO5265_1071 or MetaCyc_GH7M_1062_MONOMER | -
MNXR2200_i: Formate:NAD+ oxidoreductase | formate + NAD(+) ⇌ NADH(2-) + CO(2) | intracellular | 1.2.1.2 | - | -
MNXR3464_i: (S)-malate:NAD+ oxidoreductase | H(+) + NADH(2-) + oxaloacetate ⇌ NAD(+) + (S)-malate | intracellular | 1.1.1.299, 1.1.1.37, 1.1.1.38 | MetaCyc_GH7M_577_MONOMER | -
MNXR2619_i: 5,10-Methylenetetrahydrofolate:glycine hydroxymethyltransferase | (6R)-5,10-methylenetetrahydrofolate + H2O + glycine ⇌ L-serine + (6S)-5,6,7,8-tetrahydrofolate | intracellular | 2.1.2.1 | COPRO5265_0715 or COPRO5265_1071 or MetaCyc_GH7M_158_MONOMER or MetaCyc_GH7M_708_MONOMER | -
MNXR5465_i: L-Serine:glyoxylate aminotransferase | L-serine + glyoxylate ⇌ glycine + 3-hydroxypyruvate | intracellular | 2.6.1.45 | COPRO5265_0715 or MetaCyc_GH7M_840_MONOMER | -
MNXR2317_i: 10-Formyltetrahydrofolate amidohydrolase | H2O + 10-formyltetrahydrofolate(2-) ⇌ H(+) + formate + (6S)-5,6,7,8-tetrahydrofolate | intracellular | 3.5.1.10 | MetaCyc_GH7M_195_MONOMER | -
MNXR2273_i: Formamide amidohydrolase | formamide + H2O ⇌ NH4(+) + formate | intracellular | 3.5.1.49 | MetaCyc_GH7M_607_MONOMER | -
MNXR2756_i: ATP:(R)-glycerate 3-phosphotransferase | H(+) + 3-phospho-D-glycerate + ADP ⇌ D-glycerate + ATP | intracellular | 2.7.1.31 | COPRO5265_0213 or MetaCyc_GH7M_211_MONOMER | -
MNXR3604_i: (R)-Methylmalonyl-CoA CoA-carbonylmutase | succinyl-CoA(5-) ⇌ (R)-methylmalonyl-CoA(5-) | intracellular | 5.4.99.2 | COPRO5265_0913 or COPRO5265_0914 | -
MNXR3601_i: Methylmalonyl-CoA epimerase | (R)-methylmalonyl-CoA(5-) ⇌ (S)-methylmalonyl-CoA(5-) | intracellular | 5.1.99.1 | COPRO5265_0911 | -
MNXR4384_i: Propanoyl-CoA:carbon-dioxide ligase (ADP-forming) | H(+) + (S)-methylmalonyl-CoA(5-) + ADP + phosphate ⇌ ATP + bicarbonate + propionyl-CoA(4-) | intracellular | 6.4.1.3 | COPRO5265_0910 | -
MNXR61288_i: (2S)-ethylmalonyl-CoA epimerase | (2S)-ethylmalonyl-CoA ⇌ (S)-ethylmalonyl-CoA | intracellular | 5.1.99.1 | COPRO5265_0911 | -
MNXR1045_i: hydrogen-peroxide:hydrogen-peroxide oxidoreductase | 2 H2O + dioxygen ⇌ 2 hydrogen peroxide | intracellular | 1.11.1.21, 1.11.1.6 | MetaCyc_GH7M_1344_MONOMER | -